One subsystem of Model Exported from COBRA Toolbox (emilpaulitz/PCM), a genome-scale metabolic model of an organism or community that the file does not name: 4 reactions and 5 genes.

- S-4-Amino-5-oxopentanoate -> 5-Aminolevulinate in the chloroplast. (S)-4-Amino-5-oxopentanoate 4,5-aminomutase (EC 5.4.3.8), encoded by ATSah_0_3G44180 or ATSah_0_5G61680. Rhea 14265, 14266; KEGG R02272; MetaNetX MNXR99850.
- 2 5-Aminolevulinate -> 2 H2O, water + H+, proton + Porphobilinogen in the chloroplast. porphobilinogen synthase (EC 4.2.1.24), encoded by ATSah_0_1G62090. Rhea 24064, 24065; KEGG R00036; MetaNetX MNXR103095.
- H2O, water + 4 Porphobilinogen -> 4 Ammonia + Hydroxymethylbilane in the chloroplast. uroporphyrinogen I synthetase d0 (EC 2.5.1.61), encoded by ATSah_0_5G16960. Rhea 13185, 13186; KEGG R00084; MetaNetX MNXR100658.
- Hydroxymethylbilane <-> H2O, water + Uroporphyrinogen_III in the chloroplast. URO-synthase_d0 (EC 4.2.1.75), encoded by ATSah_0_2G27090. Rhea 18965, 18966; KEGG R03165; MetaNetX MNXR105139.

Subsystem: MetaCyc:tetrapyrrole biosynthesis I (from glutamate)